One subsystem of B_longum_NCC2705 (cumbof/muODE), a genome-scale metabolic model of an organism or community that the file does not name: 6 reactions and 1 gene.

reaction | equation | compartment | EC | gene rule | PMID
alanine racemase | L-Alanine ⇌ D-Alanine | cytosol | 5.1.1.10, 5.1.1.1 | NC_004307_2_845 | -
glutamine racemase | L-Glutamine ⇌ D-Glutamine | cytosol | 5.1.1.10, 5.1.1.1 | NC_004307_2_845 | -
serine racemase | L-Serine ⇌ D-Serine | cytosol | 5.1.1.10, 5.1.1.1 | NC_004307_2_845 | -
ornithine racemase | Ornithine ⇌ D-Ornithine | cytosol | 5.1.1.10, 5.1.1.1 | NC_004307_2_845 | -
2-Amino-3-mercaptopropionic acid racemase | L-Cysteine ⇌ D-Cysteine | cytosol | 5.1.1.10, 5.1.1.1 | NC_004307_2_845 | -
amino-acid racemase | L-Amino acid ⇌ D-Amino acid | cytosol | 5.1.1.10, 5.1.1.1 | NC_004307_2_845 | -

Subsystem: L-alanine degradation I